Cardiolipin Biosynthesis CL(8:0/12:0/18:0/i-22:0) (SMP0668152)

Organism: Rattus norvegicus
Category: Metabolite Pathway / Metabolic
Propagated by homology from SMP0227157

Description
Cardiolipin (CL) is an important component of the inner mitochondrial membrane where it constitutes about 20% of the total lipid composition. It is essential for the optimal function of numerous enzymes that are involved in mitochondrial energy metabolism (Wikipedia). Cardiolipin biosynthesis occurs mainly in the mitochondria, but there also exists an alternative synthesis route for CDP-diacylglycerol that takes place in the endoplasmic reticulum. This second route may supplement this pathway. All membrane-localized enzymes are coloured dark green in the image. First, dihydroxyacetone phosphate (or glycerone phosphate) from glycolysis is used by the cytosolic enzyme glycerol-3-phosphate dehydrogenase [NAD(+)] to synthesize sn-glycerol 3-phosphate. Second, the mitochondrial outer membrane enzyme glycerol-3-phosphate acyltransferase esterifies an acyl-group to the sn-1 position of sn-glycerol 3-phosphate to form 1-acyl-sn-glycerol 3-phosphate (lysophosphatidic acid or LPA). Third, the enzyme 1-acyl-sn-glycerol-3-phosphate acyltransferase converts LPA into phosphatidic acid (PA or 1,2-diacyl-sn-glycerol 3-phosphate) by esterifying an acyl-group to the sn-2 position of the glycerol backbone. PA is then transferred to the inner mitochondrial membrane to continue cardiolipin synthesis. Fourth, magnesium-dependent phosphatidate cytidylyltransferase catalyzes the conversion of PA into CDP-diacylglycerol. Fifth, CDP-diacylglycerol--glycerol-3-phosphate 3-phosphatidyltransferase synthesizes phosphatidylglycerophosphate (PGP). Sixth, phosphatidylglycerophosphatase and protein-tyrosine phosphatase dephosphorylates PGP to form phosphatidylglycerol (PG). Last, cardiolipin synthase catalyzes the synthesis of cardiolipin by transferring a phosphatidyl group from a second CDP-diacylglycerol to PG. It requires a divalent metal cation cofactor.

References
PMID 15057822, PMID 22673903, PMID 15489334, PMID 15632090